A KEGG organism pathway
Organism: Salmonella enterica subsp. enterica serovar Typhimurium U288 (Prokaryotes > Bacteria > Enterobacteria > Salmonella)
Genes are placed on KEGG's reference pathway by orthology. The organism may not use every step.
Only part of this genome's gene assignments is listed here.

[Reaction sequence 1]
Step 1: Pyruvate => (S)-2-Acetolactate. (S)-2-Acetolactate + CO2 <=> 2 Pyruvate (R00226, EC 2.2.1.6). Catalysed by acetolactate synthase I/II/III large subunit: STU288_00580, STU288_19180, STU288_19695; acetolactate synthase I/III small subunit: ilvH (STU288_00585), STU288_19175; acetolactate synthase II small subunit: ilvM (STU288_19700).
Step 2: (S)-2-Acetolactate <=> 3-Hydroxy-3-methyl-2-oxobutanoic acid (R05071, EC 1.1.1.86). Catalysed by ketol-acid reductoisomerase: STU288_19735.
Step 3: 3-Hydroxy-3-methyl-2-oxobutanoic acid => (R)-2,3-Dihydroxy-3-methylbutanoate. (R)-2,3-Dihydroxy-3-methylbutanoate + NADP+ <=> 3-Hydroxy-3-methyl-2-oxobutanoic acid + NADPH + H+ (R04440, EC 1.1.1.86). Catalysed by ketol-acid reductoisomerase: STU288_19735.
  Alternative to steps 2-3: (S)-2-Acetolactate => (R)-2,3-Dihydroxy-3-methylbutanoate. (R)-2,3-Dihydroxy-3-methylbutanoate + NADP+ <=> (S)-2-Acetolactate + NADPH + H+ (R04439, EC 1.1.1.86). Catalysed by ketol-acid reductoisomerase: STU288_19735.
Step 4: (R)-2,3-Dihydroxy-3-methylbutanoate => 3-Methyl-2-oxobutanoic acid. (R)-2,3-Dihydroxy-3-methylbutanoate <=> 3-Methyl-2-oxobutanoic acid + H2O (R04441, EC 4.2.1.9). Catalysed by dihydroxy-acid dehydratase: STU288_17845, STU288_19710.
Step 5: 3-Methyl-2-oxobutanoic acid <=> L-Valine. L-Valine + 2-Oxoglutarate <=> 3-Methyl-2-oxobutanoic acid + L-Glutamate (R01214, EC 2.6.1.42). Catalysed by branched-chain amino acid aminotransferase: STU288_19705.
Step 6: New starting compound: 2-Oxobutanoate => (S)-2-Aceto-2-hydroxybutanoate. Pyruvate + 2-Oxobutanoate <=> (S)-2-Aceto-2-hydroxybutanoate + CO2 (R08648, EC 2.2.1.6). Catalysed by acetolactate synthase I/II/III large subunit: STU288_00580, STU288_19180, STU288_19695; acetolactate synthase I/III small subunit: ilvH, STU288_19175; acetolactate synthase II small subunit: ilvM.
Step 7: (S)-2-Aceto-2-hydroxybutanoate <=> (R)-3-Hydroxy-3-methyl-2-oxopentanoate (R05069, EC 1.1.1.86). Catalysed by ketol-acid reductoisomerase: STU288_19735.
Step 8: (R)-3-Hydroxy-3-methyl-2-oxopentanoate => (R)-2,3-Dihydroxy-3-methylpentanoate. (R)-2,3-Dihydroxy-3-methylpentanoate + NADP+ <=> (R)-3-Hydroxy-3-methyl-2-oxopentanoate + NADPH + H+ (R05068, EC 1.1.1.86). Catalysed by ketol-acid reductoisomerase: STU288_19735.
Step 9: (R)-2,3-Dihydroxy-3-methylpentanoate => (S)-3-Methyl-2-oxopentanoic acid. (R)-2,3-Dihydroxy-3-methylpentanoate <=> (S)-3-Methyl-2-oxopentanoic acid + H2O (R05070, EC 4.2.1.9). Catalysed by dihydroxy-acid dehydratase: STU288_17845, STU288_19710.
Step 10: (S)-3-Methyl-2-oxopentanoic acid <=> L-Isoleucine. L-Isoleucine + 2-Oxoglutarate <=> (S)-3-Methyl-2-oxopentanoic acid + L-Glutamate (R02199, EC 2.6.1.42). Catalysed by branched-chain amino acid aminotransferase: STU288_19705.

[Reaction sequence 2]
Step 1: Oxaloacetate + Acetyl-CoA => Citrate. Citrate + CoA <=> Acetyl-CoA + H2O + Oxaloacetate (R00351, EC 2.3.3.1, 2.3.3.5). Catalysed by citrate synthase: gltA (STU288_10755); 2-methylcitrate synthase: STU288_12545.
Step 2: Citrate => Isocitrate. Citrate <=> cis-Aconitate + H2O (R01325, EC 4.2.1.3). Catalysed by aconitate hydratase: STU288_04935; aconitate hydratase 2 / 2-methylisocitrate dehydratase: STU288_00800. Then: Isocitrate <=> cis-Aconitate + H2O (R01900, EC 4.2.1.3). Catalysed by aconitate hydratase: STU288_04935; aconitate hydratase 2 / 2-methylisocitrate dehydratase: STU288_00800. Alternatively: Citrate <=> Isocitrate (R01324, EC 4.2.1.3). Catalysed by aconitate hydratase: STU288_04935; aconitate hydratase 2 / 2-methylisocitrate dehydratase: STU288_00800.
Step 3: Isocitrate => 2-Oxoglutarate. Isocitrate + NADP+ <=> Oxalosuccinate + NADPH + H+ (R01899, EC 1.1.1.42). Catalysed by isocitrate dehydrogenase: STU288_02525. Then: Oxalosuccinate <=> 2-Oxoglutarate + CO2 (R00268, EC 1.1.1.42). Catalysed by isocitrate dehydrogenase: STU288_02525. Alternatively: Isocitrate + NADP+ <=> 2-Oxoglutarate + CO2 + NADPH + H+ (R00267, EC 1.1.1.42). Catalysed by isocitrate dehydrogenase: STU288_02525.

[Reaction sequence 3]
Step 1: L-Glutamate => N-Acetyl-L-glutamate. Acetyl-CoA + L-Glutamate <=> CoA + N-Acetyl-L-glutamate (R00259, EC 2.3.1.1). Catalysed by amino-acid N-acetyltransferase: STU288_15125.
Step 2: N-Acetyl-L-glutamate => N-Acetyl-L-glutamate 5-phosphate. ATP + N-Acetyl-L-glutamate <=> ADP + N-Acetyl-L-glutamate 5-phosphate (R02649, EC 2.7.2.8). Catalysed by acetylglutamate kinase: STU288_20765.
Step 3: N-Acetyl-L-glutamate 5-phosphate => N-Acetyl-L-glutamate 5-semialdehyde. N-Acetyl-L-glutamate 5-semialdehyde + Orthophosphate + NADP+ <=> N-Acetyl-L-glutamate 5-phosphate + NADPH + H+ (R03443, EC 1.2.1.38). Catalysed by N-acetyl-gamma-glutamyl-phosphate reductase: argC (STU288_20760).
Step 4: N-Acetyl-L-glutamate 5-semialdehyde => N-Acetylornithine. N-Acetylornithine + 2-Oxoglutarate <=> N-Acetyl-L-glutamate 5-semialdehyde + L-Glutamate (R02283, EC 2.6.1.11). Catalysed by acetylornithine/N-succinyldiaminopimelate aminotransferase: argD (STU288_17540).
Step 5: N-Acetylornithine => L-Ornithine. N-Acetylornithine + H2O <=> Acetate + L-Ornithine (R00669, EC 3.5.1.16). Catalysed by acetylornithine deacetylase: STU288_20755.

[Reaction sequence 4]
Step 1: 3-Methyl-2-oxobutanoic acid + Acetyl-CoA => alpha-Isopropylmalate. alpha-Isopropylmalate + CoA <=> Acetyl-CoA + 3-Methyl-2-oxobutanoic acid + H2O (R01213, EC 2.3.3.13). Catalysed by 2-isopropylmalate synthase: STU288_00565.
Step 2: alpha-Isopropylmalate => (2R,3S)-3-Isopropylmalate. alpha-Isopropylmalate <=> 2-Isopropylmaleate + H2O (R03968, EC 4.2.1.33). Catalysed by 3-isopropylmalate/(R)-2-methylmalate dehydratase large subunit: STU288_00555, STU288_12750; 3-isopropylmalate/(R)-2-methylmalate dehydratase small subunit: leuD (STU288_00550), STU288_12745. Then: (2R,3S)-3-Isopropylmalate <=> 2-Isopropylmaleate + H2O (R04001, EC 4.2.1.33). Catalysed by 3-isopropylmalate/(R)-2-methylmalate dehydratase large subunit: STU288_00555, STU288_12750; 3-isopropylmalate/(R)-2-methylmalate dehydratase small subunit: leuD, STU288_12745.
Step 3: (2R,3S)-3-Isopropylmalate => 4-Methyl-2-oxopentanoate. (2R,3S)-3-Isopropylmalate + NAD+ <=> (2S)-2-Isopropyl-3-oxosuccinate + NADH + H+ (R04426, EC 1.1.1.85). Catalysed by 3-isopropylmalate dehydrogenase: STU288_00560. Then: 4-Methyl-2-oxopentanoate + CO2 <=> (2S)-2-Isopropyl-3-oxosuccinate (R01652). Non-enzymatic.

[Reaction sequence 5]
Step 1: Pyruvate + Thiamin diphosphate => 2-(alpha-Hydroxyethyl)thiamine diphosphate. Pyruvate + Thiamin diphosphate <=> 2-(alpha-Hydroxyethyl)thiamine diphosphate + CO2 (R00014, EC 1.2.4.1, 2.2.1.6). Catalysed by pyruvate dehydrogenase E1 component: aceE (STU288_00770); acetolactate synthase I/II/III large subunit: STU288_00580, STU288_19180, STU288_19695; acetolactate synthase I/III small subunit: ilvH, STU288_19175; acetolactate synthase II small subunit: ilvM.
Step 2: 2-(alpha-Hydroxyethyl)thiamine diphosphate + Enzyme N6-(lipoyl)lysine <=> [Dihydrolipoyllysine-residue acetyltransferase] S-acetyldihydrolipoyllysine + Thiamin diphosphate (R03270, EC 1.2.4.1). Catalysed by pyruvate dehydrogenase E1 component: aceE.
Step 3: [Dihydrolipoyllysine-residue acetyltransferase] S-acetyldihydrolipoyllysine => Acetyl-CoA + Enzyme N6-(dihydrolipoyl)lysine. Acetyl-CoA + Enzyme N6-(dihydrolipoyl)lysine <=> CoA + [Dihydrolipoyllysine-residue acetyltransferase] S-acetyldihydrolipoyllysine (R02569, EC 2.3.1.12). Catalysed by pyruvate dehydrogenase E2 component (dihydrolipoyllysine-residue acetyltransferase): aceF (STU288_00775).
  Alternative to steps 1-3: Pyruvate => Acetyl-CoA. Pyruvate + CoA + NAD+ <=> Acetyl-CoA + CO2 + NADH + H+ (R00209, EC 1.2.1.104). Catalysed by pyruvate dehydrogenase E1 component: aceE; dihydrolipoyl dehydrogenase: STU288_00780; pyruvate dehydrogenase E2 component (dihydrolipoyllysine-residue acetyltransferase): aceF. Alternatively: 2 Reduced ferredoxin + Acetyl-CoA + CO2 + 2 H+ <=> 2 Oxidized ferredoxin + Pyruvate + CoA (R01196, EC 1.2.7.1). Catalysed by pyruvate-ferredoxin/flavodoxin oxidoreductase: STU288_04600. Alternatively: Pyruvate + CoA + Oxidized flavodoxin <=> Acetyl-CoA + CO2 + Reduced flavodoxin (R10866, EC 1.2.8.1). Catalysed by pyruvate-ferredoxin/flavodoxin oxidoreductase: STU288_04600.
Step 4: Enzyme N6-(dihydrolipoyl)lysine => Enzyme N6-(lipoyl)lysine. Enzyme N6-(dihydrolipoyl)lysine + NAD+ <=> Enzyme N6-(lipoyl)lysine + NADH + H+ (R07618, EC 1.8.1.4). Catalysed by dihydrolipoyl dehydrogenase: STU288_00780.

[Reaction sequence 6 (genes listed for only part of it)]
Step 1: Pyruvate => (R)-2-Methylmalate. Reaction R07399.
Step 2: (R)-2-Methylmalate => 2-Methylmaleate. (R)-2-Methylmalate <=> 2-Methylmaleate + H2O (R03896, EC 4.2.1.35). Catalysed by 3-isopropylmalate/(R)-2-methylmalate dehydratase large subunit: STU288_00555, STU288_12750; 3-isopropylmalate/(R)-2-methylmalate dehydratase small subunit: leuD, STU288_12745.
Step 3: 2-Methylmaleate => D-erythro-3-Methylmalate. 2-Methylmaleate + H2O <=> D-erythro-3-Methylmalate (R03898, EC 4.2.1.35). Catalysed by 3-isopropylmalate/(R)-2-methylmalate dehydratase large subunit: STU288_00555, STU288_12750; 3-isopropylmalate/(R)-2-methylmalate dehydratase small subunit: leuD, STU288_12745.
Step 4: D-erythro-3-Methylmalate => 2-Oxobutanoate. 2-Oxobutanoate + CO2 + NADH + H+ <=> D-erythro-3-Methylmalate + NAD+ (R00994, EC 1.1.1.85). Catalysed by 3-isopropylmalate dehydrogenase: STU288_00560.

[Further reactions]
  L-Aspartate => 4-Phospho-L-aspartate. ATP + L-Aspartate <=> ADP + 4-Phospho-L-aspartate (R00480, EC 2.7.2.4). Catalysed by aspartate kinase: STU288_21195.
  4-Phospho-L-aspartate => L-Aspartate 4-semialdehyde. L-Aspartate 4-semialdehyde + Orthophosphate + NADP+ <=> 4-Phospho-L-aspartate + NADPH + H+ (R02291, EC 1.2.1.11). Catalysed by aspartate-semialdehyde dehydrogenase: STU288_17885.
  2-Oxoglutarate <=> L-Glutamate. L-Alanine + 2-Oxoglutarate <=> Pyruvate + L-Glutamate (R00258, EC 2.6.1.2). Catalysed by alanine-synthesizing transaminase: STU288_08035.
  Links 2-Oxoglutarate + L-Phenylalanine and L-Glutamate + Phenylpyruvate. L-Phenylalanine + 2-Oxoglutarate <=> Phenylpyruvate + L-Glutamate (R00694, EC 2.6.1.1). Catalysed by aspartate aminotransferase: STU288_09615.
  Links 2-Oxoglutarate + L-Tyrosine and L-Glutamate + 3-(4-Hydroxyphenyl)pyruvate. L-Tyrosine + 2-Oxoglutarate <=> 3-(4-Hydroxyphenyl)pyruvate + L-Glutamate (R00734, EC 2.6.1.1). Catalysed by aspartate aminotransferase: STU288_09615.
  2-Oxoglutarate => Succinyl-CoA. 2-Oxoglutarate + CoA + NAD+ <=> Succinyl-CoA + CO2 + NADH + H+ (R08549, EC 1.2.1.105). Catalysed by 2-oxoglutarate dehydrogenase E1 component: sucA (STU288_10730); dihydrolipoyl dehydrogenase: STU288_00780; 2-oxoglutarate dehydrogenase E2 component (dihydrolipoamide succinyltransferase): STU288_10725.
  2-Oxoadipate => Glutaryl-CoA. 2-Oxoadipate + CoA + NAD+ <=> Glutaryl-CoA + CO2 + NADH + H+ (R01933, EC 1.2.1.-). Catalysed by dihydrolipoyl dehydrogenase: STU288_00780; 2-oxoglutarate dehydrogenase E2 component (dihydrolipoamide succinyltransferase): STU288_10725.
  3-Methyl-2-oxobutanoic acid => 2-Methylpropanoyl-CoA. 3-Methyl-2-oxobutanoic acid + CoA + NAD+ <=> 2-Methylpropanoyl-CoA + CO2 + NADH + H+ (R01210, EC 1.2.1.25). Catalysed by dihydrolipoyl dehydrogenase: STU288_00780.
  2-Oxobutanoate <=> (S)-2-Aminobutanoate. (S)-2-Aminobutanoate + 2-Oxoglutarate <=> 2-Oxobutanoate + L-Glutamate (R10991, EC 2.6.1.42). Catalysed by branched-chain amino acid aminotransferase: STU288_19705.
  (S)-3-Methyl-2-oxopentanoic acid => (S)-2-Methylbutanoyl-CoA. (S)-3-Methyl-2-oxopentanoic acid + CoA + NAD+ <=> (S)-2-Methylbutanoyl-CoA + CO2 + NADH + H+ (R03171, EC 1.2.1.25). Catalysed by dihydrolipoyl dehydrogenase: STU288_00780.
  Oxaloacetate <=> L-Aspartate. L-Aspartate + 2-Oxoglutarate <=> Oxaloacetate + L-Glutamate (R00355, EC 2.6.1.1). Catalysed by aspartate aminotransferase: STU288_09615.
  alpha-Isopropylmalate => (2R,3S)-3-Isopropylmalate. (2R,3S)-3-Isopropylmalate <=> alpha-Isopropylmalate (R10170, EC 4.2.1.33). Catalysed by 3-isopropylmalate/(R)-2-methylmalate dehydratase large subunit: STU288_00555, STU288_12750; 3-isopropylmalate/(R)-2-methylmalate dehydratase small subunit: leuD, STU288_12745.
  (2R,3S)-3-Isopropylmalate => 4-Methyl-2-oxopentanoate. (2R,3S)-3-Isopropylmalate + NAD+ <=> 4-Methyl-2-oxopentanoate + CO2 + NADH + H+ (R10052, EC 1.1.1.85). Catalysed by 3-isopropylmalate dehydrogenase: STU288_00560.
  4-Methyl-2-oxopentanoate <=> L-Leucine. L-Leucine + 2-Oxoglutarate <=> 4-Methyl-2-oxopentanoate + L-Glutamate (R01090, EC 2.6.1.42). Catalysed by branched-chain amino acid aminotransferase: STU288_19705.
  4-Methyl-2-oxopentanoate => 3-Methylbutanoyl-CoA. 4-Methyl-2-oxopentanoate + CoA + NAD+ <=> 3-Methylbutanoyl-CoA + CO2 + NADH + H+ (R01651, EC 1.2.1.25). Catalysed by dihydrolipoyl dehydrogenase: STU288_00780.
  2-(2'-Methylthio)ethylmalic acid <=> 3-(2'-Methylthio)ethylmalic acid (R08620, EC 4.2.1.170). Catalysed by 3-isopropylmalate/(R)-2-methylmalate dehydratase large subunit: STU288_00555, STU288_12750.
  Links 2-Oxo-5-methylthiopentanoic acid and Homomethionine. 2-Oxo-5-methylthiopentanoic acid + L-Amino acid <=> Homomethionine + 2-Oxo acid (R08622, EC 2.6.1.-). Catalysed by branched-chain amino acid aminotransferase: STU288_19705.
  2-(3'-Methylthio)propylmalic acid <=> 3-(3'-Methylthio)propylmalic acid (R08624, EC 4.2.1.170). Catalysed by 3-isopropylmalate/(R)-2-methylmalate dehydratase large subunit: STU288_00555, STU288_12750.
  Links 2-Oxo-6-methylthiohexanoic acid and Dihomomethionine. 2-Oxo-6-methylthiohexanoic acid + L-Amino acid <=> Dihomomethionine + 2-Oxo acid (R08626, EC 2.6.1.-). Catalysed by branched-chain amino acid aminotransferase: STU288_19705.
  2-(4'-Methylthio)butylmalic acid <=> 3-(4'-Methylthio)butylmalic acid (R08628, EC 4.2.1.170). Catalysed by 3-isopropylmalate/(R)-2-methylmalate dehydratase large subunit: STU288_00555, STU288_12750.
  2-(5'-Methylthio)pentylmalic acid <=> 3-(5'-Methylthio)pentylmalic acid (R08634, EC 4.2.1.170). Catalysed by 3-isopropylmalate/(R)-2-methylmalate dehydratase large subunit: STU288_00555, STU288_12750.
  2-(6'-Methylthio)hexylmalic acid <=> 3-(6'-Methylthio)hexylmalic acid (R08641, EC 4.2.1.170). Catalysed by 3-isopropylmalate/(R)-2-methylmalate dehydratase large subunit: STU288_00555, STU288_12750.
  2-(7'-Methylthio)heptylmalic acid <=> 3-(7'-Methylthio)heptylmalic acid (R08645, EC 4.2.1.170). Catalysed by 3-isopropylmalate/(R)-2-methylmalate dehydratase large subunit: STU288_00555, STU288_12750.

Name of this pathway: 2-Oxocarboxylic acid metabolism - Salmonella enterica subsp. enterica serovar Typhimurium U288
KEGG pathway setu01210
Class: Pathway map

[Modules complete in this genome]
  Valine/isoleucine biosynthesis, pyruvate => valine / 2-oxobutanoate => isoleucine (M00019)
  Ornithine biosynthesis, glutamate => ornithine (M00028)
  Citrate cycle, first carbon oxidation, oxaloacetate => 2-oxoglutarate (M00010)
  Citrate cycle, second carbon oxidation, 2-oxoglutarate => oxaloacetate (M00011)
  Leucine biosynthesis, 2-oxoisovalerate => 2-oxoisocaproate (M00432)
  Pyruvate oxidation, pyruvate => acetyl-CoA (M00307)
